One subsystem of blankName (saracardoso/Metabolic_Models), a genome-scale metabolic model of Homo sapiens: 4034 reactions and 586 genes (part 20 of 22).

- H+ [extracellular] + uridine [extracellular] => H+ [cytosol] + uridine [cytosol]. Uridine Transport in via Proton Symport Reversible, encoded by SLC28A3. Rhea 29954, 29951; MetaNetX MNXR105166. Closed in the default model.
- deoxyadenosine [extracellular] + Na+ [extracellular] => deoxyadenosine [cytosol] + Na+ [cytosol]. MAR05039, encoded by SLC28A1. PMID 12856181, 10772724. MetaNetX MNXR105433. Closed in the default model.
- deoxyadenosine [cytosol] => deoxyadenosine [extracellular]. MAR06367, encoded by SLC29A1 or SLC29A2. PMID 12838422, 12006583, 14747464, 16595656, 17187757, 17279066, 7479738. MetaNetX MNXR97081. Closed in the default model.
- deoxyadenosine [extracellular] + 2 Na+ [extracellular] => deoxyadenosine [cytosol] + 2 Na+ [cytosol]. MAR06363, encoded by SLC28A3. PMID 12856181. Closed in the default model.
- deoxycytidine [extracellular] + Na+ [extracellular] => deoxycytidine [cytosol] + Na+ [cytosol]. MAR05040, encoded by SLC28A1. PMID 12856181, 10772724. MetaNetX MNXR105434. Closed in the default model.
- deoxycytidine [cytosol] <=> deoxycytidine [extracellular]. MAR06368, encoded by SLC29A1 or SLC29A2. PMID 12838422, 12006583, 14747464, 16595656, 17187757, 17279066, 7479738. MetaNetX MNXR97208.
- deoxycytidine [extracellular] + 2 Na+ [extracellular] => deoxycytidine [cytosol] + 2 Na+ [cytosol]. MAR06364, encoded by SLC28A3. PMID 12856181. Closed in the default model.
- deoxycytidine [cytosol] <=> deoxycytidine [mitochondria]. MAR08475, encoded by SLC29A1 or SLC29A2. PMID 12838422, 12006583, 14747464, 16595656, 17187757, 17279066, 7479738.
- deoxycytidine [cytosol] <=> deoxycytidine [nucleus]. MAR08476, encoded by SLC29A1 or SLC29A2. PMID 12838422, 12006583, 14747464, 16595656, 17187757, 17279066, 7479738.
- deoxyguanosine [extracellular] + Na+ [extracellular] => deoxyguanosine [cytosol] + Na+ [cytosol]. MAR05041, encoded by SLC28A2. PMID 12856181, 10772724. MetaNetX MNXR105435. Closed in the default model.
- deoxyguanosine [cytosol] <=> deoxyguanosine [extracellular]. MAR06366, encoded by SLC29A1 or SLC29A2. PMID 12838422, 12006583, 14747464, 16595656, 17187757, 17279066, 7479738. MetaNetX MNXR97324.
- deoxyguanosine [extracellular] + 2 Na+ [extracellular] => deoxyguanosine [cytosol] + 2 Na+ [cytosol]. MAR06359, encoded by SLC28A3. PMID 12856181. Closed in the default model.
- deoxyguanosine [cytosol] => deoxyguanosine [mitochondria]. MAR04997, encoded by SLC29A1 or SLC29A2. PMID 12006583, 16595656, 17187757, 3566277. MetaNetX MNXR97324.
- ATP [cytosol] + H2O [cytosol] + S-glutathionyl-2-4-dinitrobenzene [cytosol] => ADP [cytosol] + H+ [cytosol] + Pi [cytosol] + S-glutathionyl-2-4-dinitrobenzene [extracellular]. MAR05444, encoded by ABCC5. MetaNetX MNXR105502. Closed in the default model.
- ATP [cytosol] + H2O [cytosol] + S-glutathionyl-ethacrynic acid [cytosol] => ADP [cytosol] + H+ [cytosol] + Pi [cytosol] + S-glutathionyl-ethacrynic acid [extracellular]. MAR05445, encoded by ABCC5. MetaNetX MNXR105503. Closed in the default model.
- Fe2+ [extracellular] + H+ [extracellular] => Fe2+ [cytosol] + H+ [cytosol]. MAR05987, encoded by SLC11A1 or SLC11A2 or SLC40A1. PMID 14530970. Rhea 29581, 29579; MetaNetX MNXR99505.
- Fe2+ [cytosol] => Fe2+ [extracellular]. MAR09197, encoded by SLC40A1. Rhea 28487, 28486. Closed in the default model.
- Fe2+ [cytosol] => Fe2+ [mitochondria]. MAR05420, encoded by SLC25A37 or SLC25A28. MetaNetX MNXR99501. Closed in the default model.
- Fe2+ [cytosol] + H+ [inner mitochondria] => Fe2+ [mitochondria] + H+ [mitochondria]. Transport of Iron (Fe2+), Mitochondrial, no gene assigned. PMID 10383398, 12755454. MetaNetX MNXR99501.
- H+ [extracellular] + zinc [extracellular] => H+ [cytosol] + zinc [cytosol]. MAR05989, encoded by SLC7A6 or SLC39A14 or SLC11A2 or SLC39A8 or SLC39A5 or SLC39A6 or SLC39A3 or SLC39A1 or SLC39A4 or SLC39A2 or SLC39A10. PMID 14530970. MetaNetX MNXR105981. Closed in the default model.
- zinc [cytosol] => zinc [extracellular]. MAR06370, encoded by SLC30A1. PMID 12748859. MetaNetX MNXR105280. Closed in the default model.
- H+ [extracellular] + thiamin [extracellular] => H+ [cytosol] + thiamin [cytosol]. MAR06059, encoded by SLC19A2 or SLC19A3. PMID 14770311. MetaNetX MNXR104829. Closed in the default model.
- ATP [cytosol] + H2O [cytosol] + thiamin [cytosol] => ADP [cytosol] + H+ [cytosol] + Pi [cytosol] + thiamin [extracellular]. Transport of Thiamine, no gene assigned. PMID 10964259, 8254515. MetaNetX MNXR104816. Closed in the default model.
- thiamin [extracellular] => thiamin [cytosol]. Thiamine Transprot (Passive - Red Blood Cell), no gene assigned. PMID 21749716. MetaNetX MNXR104831. Closed in the default model.
- H+ [cytosol] + thiamin [extracellular] <=> H+ [extracellular] + thiamin [cytosol]. Thiamine Transport in via Proton Antiport, encoded by SLC19A2 or SLC19A3. MetaNetX MNXR104829.
- bilirubin [extracellular] + HCO3- [cytosol] + S-glutathionyl-2-4-dinitrobenzene [cytosol] => bilirubin [cytosol] + HCO3- [extracellular] + S-glutathionyl-2-4-dinitrobenzene [extracellular]. MAR06109, encoded by SLCO1A2 and SLCO1B3. PMID 14579113, 11076396. MetaNetX MNXR106101. Closed in the default model.
- bilirubin [extracellular] + HCO3- [cytosol] + S-glutathionyl-ethacrynic acid [cytosol] => bilirubin [cytosol] + HCO3- [extracellular] + S-glutathionyl-ethacrynic acid [extracellular]. MAR06110, encoded by SLCO1A2 and SLCO1B3. PMID 14579113, 11076396. MetaNetX MNXR106102. Closed in the default model.
- HCO3- [cytosol] + prostaglandin D2 [extracellular] + S-glutathionyl-2-4-dinitrobenzene [cytosol] => HCO3- [extracellular] + prostaglandin D2 [cytosol] + S-glutathionyl-2-4-dinitrobenzene [extracellular]. MAR06185, encoded by SLCO1B1. PMID 14579113, 11076396. MetaNetX MNXR106176. Closed in the default model.
- HCO3- [cytosol] + prostaglandin D2 [extracellular] + S-glutathionyl-ethacrynic acid [cytosol] => HCO3- [extracellular] + prostaglandin D2 [cytosol] + S-glutathionyl-ethacrynic acid [extracellular]. MAR06186, encoded by SLCO1B1. PMID 14579113, 11076396. MetaNetX MNXR106177. Closed in the default model.
- HCO3- [cytosol] + prostaglandin F2alpha [extracellular] + S-glutathionyl-2-4-dinitrobenzene [cytosol] => HCO3- [extracellular] + prostaglandin F2alpha [cytosol] + S-glutathionyl-2-4-dinitrobenzene [extracellular]. MAR06200, encoded by SLCO1B1. PMID 14579113, 11076396. MetaNetX MNXR106191. Closed in the default model.
- deoxyinosine [extracellular] + Na+ [extracellular] => deoxyinosine [cytosol] + Na+ [cytosol]. MAR06354, encoded by SLC28A2 or SLC28A3. PMID 12856181, 10772724. MetaNetX MNXR106296. Closed in the default model.
- deoxyinosine [cytosol] => deoxyinosine [extracellular]. MAR06369, encoded by SLC29A1 or SLC29A2. PMID 12838422, 12006583, 14747464, 16595656, 17187757, 17279066, 7479738. MetaNetX MNXR97466. Closed in the default model.
- deoxyinosine [extracellular] + 2 Na+ [extracellular] => deoxyinosine [cytosol] + 2 Na+ [cytosol]. MAR06365, encoded by SLC28A3. PMID 12856181. Closed in the default model.
- nitrite [cytosol] => nitrite [extracellular]. MAR06991, no gene assigned. Rhea 28986, 28983. Closed in the default model.
- H+ [extracellular] + nitrite [extracellular] <=> H+ [cytosol] + nitrite [cytosol]. Nitrite Dioxide Transport, Assumed Diffusion, no gene assigned. Rhea 28982, 28979; MetaNetX MNXR101984.
- ATP [cytosol] + 2 Ca2+ [cytosol] + H2O [cytosol] => ADP [cytosol] + 2 Ca2+ [extracellular] + H+ [cytosol] + Pi [cytosol]. MAR07629 (EC 3.6.3.8), encoded by ATP2C1 or ATP2B4 or ATP2C2 or ATP2B3 or ATP2B1 or ATP2A3 or ATP2B2 or ATP2A2 or ATP2A1. MetaNetX MNXR96438. Closed in the default model.
- Ca2+ [extracellular] + 4 Na+ [cytosol] + NH4+ [extracellular] => Ca2+ [cytosol] + 4 Na+ [extracellular] + NH4+ [cytosol]. Na+/Ca2+-NH4+ Antiport, encoded by SLC24A1 or SLC24A2. PMID 10484410, 10662833, 11294880, 12379639, 14770312, 9478004. MetaNetX MNXR101921. Closed in the default model.
- Ca2+ [cytosol] + 3 Na+ [extracellular] => Ca2+ [extracellular] + 3 Na+ [cytosol]. MAR07630, encoded by SLC8A3 or SLC8A2 or SLC8A1. MetaNetX MNXR96461. Closed in the default model.
- Ca2+ [extracellular] => Ca2+ [cytosol]. Calcium (Ca+2) Transport via Diffusion (Extracellular to Cytosol), no gene assigned. PMID 21749716. MetaNetX MNXR96436. Closed in the default model.
- Ca2+ [cytosol] + K+ [cytosol] + 4 Na+ [extracellular] => Ca2+ [extracellular] + K+ [extracellular] + 4 Na+ [cytosol]. MAR07631, encoded by SLC24A1 or SLC24A4 or SLC24A2 or SLC24A3 or SLC24A5. MetaNetX MNXR101920. Closed in the default model.
- Ca2+ [cytosol] + 4 Na+ [extracellular] + NH3 [cytosol] => Ca2+ [extracellular] + 4 Na+ [cytosol] + NH3 [extracellular]. MAR07632, encoded by SLC24A1 or SLC24A2. MetaNetX MNXR101921. Closed in the default model.
- ATP [cytosol] + Ca2+ [cytosol] + H2O [cytosol] => ADP [cytosol] + Ca2+ [extracellular] + H+ [extracellular] + Pi [cytosol]. Ca ATPase (EC 3.6.3.6), encoded by ATP2B4 or ATP2B3 or ATP2B1 or ATP2B2. PMID 7876199, 8396145. MetaNetX MNXR96438. Closed in the default model.
- Ca2+ [cytosol] + H+ [extracellular] + homocarnosine [cytosol] => Ca2+ [extracellular] + H+ [cytosol] + homocarnosine [extracellular]. Transport of Homocarnosine, no gene assigned. PMID 24514908. Closed in the default model.
- D-aspartate [extracellular] + H+ [extracellular] + K+ [cytosol] + 3 Na+ [extracellular] => D-aspartate [cytosol] + H+ [cytosol] + K+ [extracellular] + 3 Na+ [cytosol]. MAR07639, encoded by SLC1A3 or SLC1A6 or SLC1A1 or SLC1A2 or SLC1A7. MetaNetX MNXR96082. Closed in the default model.
- D-aspartate [cytosol] <=> D-aspartate [peroxisome]. MAR07640, no gene assigned. MetaNetX MNXR96081.
- D-aspartate [cytosol] <=> D-aspartate [extracellular]. D-Aspartate Transport, Extracellular, no gene assigned. MetaNetX MNXR96081.
- ATP [cytosol] + estradiol-17beta 3-glucuronide [cytosol] + H2O [cytosol] => ADP [cytosol] + estradiol-17beta 3-glucuronide [extracellular] + H+ [cytosol] + Pi [cytosol]. MAR07650, encoded by ABCC4. MetaNetX MNXR97953.
- estradiol-17beta 3-glucuronide [extracellular] + HCO3- [cytosol] => estradiol-17beta 3-glucuronide [cytosol] + HCO3- [extracellular]. MAR07651, encoded by SLCO1A2 or SLCO4A1 or SLCO1B3 or SLCO1B1 or SLCO1C1. MetaNetX MNXR97952.
- estradiol-17beta 3-glucuronide [cytosol] <=> estradiol-17beta 3-glucuronide [endoplasmic reticulum]. MAR07649, encoded by SLCO1A2 or SLCO4A1 or SLCO1B3 or SLCO1B1 or SLCO1C1. MetaNetX MNXR97954.
- ATP [cytosol] + estradiol-17beta 3-glucuronide [extracellular] + H2O [cytosol] => ADP [cytosol] + estradiol-17beta 3-glucuronide [cytosol] + H+ [cytosol] + Pi [cytosol]. 17Beta-Estradiol 3-Glucosiduronic Acid Transport by ABCa8, encoded by ABCA8. Closed in the default model.
- biotin [extracellular] + H+ [extracellular] => biotin [cytosol] + H+ [cytosol]. MAR07666, encoded by SLC16A1. MetaNetX MNXR96334.
- biotin [cytosol] => biotin [nucleus]. MAR07665, no gene assigned. Rhea 28461, 28458; MetaNetX MNXR96333. Closed in the default model.
- biotin [cytosol] => biotin [extracellular]. Release of Biotin Across the Basolatral Membrane, no gene assigned. PMID 1953660, 21749321. Rhea 28459, 28458; MetaNetX MNXR96333.
- ATP [cytosol] + biotin [extracellular] + H2O [cytosol] + 2 Na+ [extracellular] => ADP [cytosol] + biotin [cytosol] + H+ [cytosol] + 2 Na+ [cytosol] + Pi [cytosol]. MAR07667, encoded by SLC5A6. MetaNetX MNXR96336. Closed in the default model.
- biotin [extracellular] + 2 Na+ [extracellular] => biotin [cytosol] + 2 Na+ [cytosol]. MAR09609, encoded by SLC5A6. Closed in the default model.
- ATP [cytosol] + biotin [extracellular] + H2O [cytosol] + Na+ [extracellular] => ADP [cytosol] + biotin [cytosol] + H+ [cytosol] + Na+ [cytosol] + Pi [cytosol]. Biotin Transport via Sodium Symport, encoded by SLC5A6. PMID 10329687, 10334869, 12646417, 15561972, 9516450. MetaNetX MNXR96336. Closed in the default model.
- biotin [extracellular] + H+ [cytosol] => biotin [cytosol] + H+ [extracellular]. Biotin Uptake (Antiport), encoded by SLC19A3. PMID 14770311, 15623830. MetaNetX MNXR96337. Closed in the default model.
- vitamin D3 [cytosol] => vitamin D3 [extracellular]. MAR08015, no gene assigned. MetaNetX MNXR105203.
- 2 HCO3- [cytosol] + Na+ [cytosol] => 2 HCO3- [extracellular] + Na+ [extracellular]. MAR08076, encoded by SLC4A7 or SLC4A4 or SLC4A9 or SLC4A5. MetaNetX MNXR94798. Closed in the default model.
- 3 HCO3- [cytosol] + Na+ [cytosol] => 3 HCO3- [extracellular] + Na+ [extracellular]. MAR08077, encoded by SLC4A7 or SLC4A4 or SLC4A9 or SLC4A5. MetaNetX MNXR94894. Closed in the default model.
- acetone [extracellular] + H+ [extracellular] => acetone [cytosol] + H+ [cytosol]. MAR08364, encoded by SLC16A7 or SLC16A3 or SLC16A1. MetaNetX MNXR95230.
- acetone [cytosol] + H+ [inner mitochondria] => acetone [mitochondria] + H+ [mitochondria]. MAR08365, encoded by SLC16A1. MetaNetX MNXR95230.
- acetone [mitochondria] => acetone [extracellular]. Free Diffusion, no gene assigned. PMID 4358819.
- bilirubin [extracellular] + HCO3- [cytosol] => bilirubin [cytosol] + HCO3- [extracellular]. MAR08635, encoded by SLCO1B1. MetaNetX MNXR96261. Closed in the default model.
- 2 ATP [cytosol] + 2 H2O [cytosol] + 3 L-metanephrine [cytosol] => 2 ADP [cytosol] + 2 H+ [cytosol] + 3 L-metanephrine [extracellular] + 2 Pi [cytosol]. MAR08922, no gene assigned. MetaNetX MNXR101465.
- L-metanephrine [extracellular] => L-metanephrine [cytosol]. Transport of Metanephrine, no gene assigned. PMID 24870542. Closed in the default model.
- ATP [cytosol] + H2O [cytosol] + L-metanephrine [cytosol] => ADP [cytosol] + H+ [cytosol] + L-metanephrine [extracellular] + Pi [cytosol]. Metanephrine Secretion via Secretory Vesicle (ATP Driven) (EC 1.1.1.37), no gene assigned. MetaNetX MNXR101465. Closed in the default model.
- ATP [cytosol] + H2O [cytosol] + phylloquinone [extracellular] => ADP [cytosol] + H+ [cytosol] + phylloquinone [cytosol] + Pi [cytosol]. MAR08923, no gene assigned. MetaNetX MNXR102652. Closed in the default model.
- phylloquinone [cytosol] => phylloquinone [extracellular]. Transport of Vitamin K into Lymph, no gene assigned. PMID 18841274. MetaNetX MNXR105205. Closed in the default model.
- D-proline [extracellular] + H+ [extracellular] => D-proline [cytosol] + H+ [cytosol]. MAR08929, encoded by SLC36A1. MetaNetX MNXR103188. Closed in the default model.
- D-proline [cytosol] => D-proline [extracellular]. D-Proline Transport, Extracellular, no gene assigned. MetaNetX MNXR103209. Closed in the default model.
- HCO3- [cytosol] + prostaglandin D2 [extracellular] => HCO3- [extracellular] + prostaglandin D2 [cytosol]. MAR08932, encoded by SLCO2A1. MetaNetX MNXR103198. Closed in the default model.
- etiocholanolone [cytosol] <=> etiocholanolone [extracellular]. MAR09178, no gene assigned.
- D-ornithine [cytosol] => D-ornithine [extracellular]. MAR09180, no gene assigned. Closed in the default model.
- D-ornithine [cytosol] + H+ [extracellular] <=> D-ornithine [extracellular] + H+ [cytosol]. Transport of Ornithine, Extracellular Space, no gene assigned. PMID 12807890.
- creatinine [cytosol] <=> creatinine [extracellular]. MAR09195, encoded by SLC22A2.
- creatinine [extracellular] + H+ [extracellular] => creatinine [cytosol] + H+ [cytosol]. MAR09619, encoded by SLC47A1 or SLC47A2. Closed in the default model.
- coproporphyrin I [cytosol] <=> coproporphyrin I [extracellular]. MAR09649, no gene assigned.
- coproporphyrin I [extracellular] + HCO3- [cytosol] => coproporphyrin I [cytosol] + HCO3- [extracellular]. Transport by OATP1B Carriers into Extracellular Space, encoded by SLCO1B3 or SLCO1B1. PMID 26383540. Closed in the default model.
- ATP [cytosol] + coproporphyrin I [cytosol] + H2O [cytosol] => ADP [cytosol] + coproporphyrin I [extracellular] + H+ [cytosol] + Pi [cytosol]. Transport by Atb Binding Cassette Transporter ABCc2 into Extracellular Space (EC 3.6.3.44), encoded by ABCC2. PMID 19656454. Closed in the default model.
- coproporphyrin III [cytosol] <=> coproporphyrin III [extracellular]. MAR09650, no gene assigned.
- coproporphyrin III [extracellular] + HCO3- [cytosol] => coproporphyrin III [cytosol] + HCO3- [extracellular]. Transport by OATP1B Carriers into Extracellular Space (EC 3.6.3.44), encoded by SLCO1B3 or SLCO1B1 or SLCO2B1. PMID 26383540. Closed in the default model.
- ATP [cytosol] + coproporphyrin III [cytosol] + H2O [cytosol] => ADP [cytosol] + coproporphyrin III [extracellular] + H+ [cytosol] + Pi [cytosol]. Transport by Atb Binding Cassette Transporter ABCc2 into Extracellular Space, encoded by ABCC2 or ABCB6. PMID 19656454, 25573285. Closed in the default model.
- vitamin D3 [cytosol] + H+ [inner mitochondria] => H+ [mitochondria] + vitamin D3 [mitochondria]. MAR02116, encoded by FOSL1. Closed in the default model.
- vitamin D3 [mitochondria] => vitamin D3 [cytosol]. Vitamin D3 Transport from Mitochondria, no gene assigned. MetaNetX MNXR105203. Closed in the default model.
- vitamin D3 [cytosol] => vitamin D3 [mitochondria]. Vitamin D3 Transport in Mitochondria, no gene assigned. MetaNetX MNXR105203. Closed in the default model.
- calcitriol [cytosol] <=> calcitriol [mitochondria]. MAR02127, no gene assigned.
- calcitriol + H+ + NADPH + O2 => calcitetrol + H2O + NADP+ in the mitochondria. MAR02141 (EC 1.14.13.126), encoded by CYP24A1. KEGG R09515.
- 5-aminolevulinate [cytosol] <=> 5-aminolevulinate [mitochondria]. MAR04743, no gene assigned. Rhea 64819, 64816; MetaNetX MNXR95062.
- ATP [mitochondria] + dADP [cytosol] => ATP [cytosol] + dADP [mitochondria]. MAR06332, encoded by SLC25A19. PMID 14598172. MetaNetX MNXR97631. Closed in the default model.
- dADP [mitochondria] + dCDP [cytosol] => dADP [cytosol] + dCDP [mitochondria]. MAR07804, encoded by SLC25A19. MetaNetX MNXR97628. Closed in the default model.
- ADP [mitochondria] + dADP [cytosol] => ADP [cytosol] + dADP [mitochondria]. MAR06335, encoded by SLC25A19. PMID 14598172. MetaNetX MNXR97630. Closed in the default model.
- dADP [mitochondria] + dGDP [cytosol] => dADP [cytosol] + dGDP [mitochondria]. MAR07806, encoded by SLC25A19. MetaNetX MNXR97629. Closed in the default model.
- dADP [cytosol] + dUDP [mitochondria] => dADP [mitochondria] + dUDP [cytosol]. MAR07812, encoded by SLC25A19. MetaNetX MNXR97634. Closed in the default model.
- dADP [cytosol] + dTDP [mitochondria] <=> dADP [mitochondria] + dTDP [cytosol]. MAR07820, encoded by SLC25A19. MetaNetX MNXR97642.
- dADP [mitochondria] + dUTP [cytosol] => dADP [cytosol] + dUTP [mitochondria]. MAR07831, encoded by SLC25A19. MetaNetX MNXR97653. Closed in the default model.
- dADP [mitochondria] + dTTP [cytosol] => dADP [cytosol] + dTTP [mitochondria]. MAR07838, encoded by SLC25A19. MetaNetX MNXR97662. Closed in the default model.
- dADP [mitochondria] + dCTP [cytosol] => dADP [cytosol] + dCTP [mitochondria]. MAR07844, encoded by SLC25A19. MetaNetX MNXR97667. Closed in the default model.
- dADP [mitochondria] + dGTP [cytosol] => dADP [cytosol] + dGTP [mitochondria]. MAR07847, encoded by SLC25A19. MetaNetX MNXR97672. Closed in the default model.
- dADP [mitochondria] + dATP [cytosol] => dADP [cytosol] + dATP [mitochondria]. MAR07854, encoded by SLC25A19. MetaNetX MNXR97175. Closed in the default model.
- dTDP [cytosol] + dUDP [mitochondria] => dTDP [mitochondria] + dUDP [cytosol]. MAR07808, encoded by SLC25A19. MetaNetX MNXR97632. Closed in the default model.
- dGDP [cytosol] + dTDP [mitochondria] => dGDP [mitochondria] + dTDP [cytosol]. MAR07818, encoded by SLC25A19. MetaNetX MNXR97641. Closed in the default model.
- dGDP [mitochondria] + dUTP [cytosol] => dGDP [cytosol] + dUTP [mitochondria]. MAR07829, encoded by SLC25A19. MetaNetX MNXR97651. Closed in the default model.
- ATP [mitochondria] + dGDP [cytosol] => ATP [cytosol] + dGDP [mitochondria]. MAR06333, encoded by SLC25A19. PMID 14598172. MetaNetX MNXR97648. Closed in the default model.
- dGDP [mitochondria] + dTTP [cytosol] => dGDP [cytosol] + dTTP [mitochondria]. MAR07837, encoded by SLC25A19. MetaNetX MNXR97661. Closed in the default model.
- ADP [mitochondria] + dGDP [cytosol] => ADP [cytosol] + dGDP [mitochondria]. MAR06336, encoded by SLC25A19. PMID 14598172. MetaNetX MNXR106294. Closed in the default model.
- dCTP [cytosol] + dGDP [mitochondria] => dCTP [mitochondria] + dGDP [cytosol]. MAR07843, encoded by SLC25A19. MetaNetX MNXR97666. Closed in the default model.
- dGDP [cytosol] + dUDP [mitochondria] => dGDP [mitochondria] + dUDP [cytosol]. MAR07810, encoded by SLC25A19. MetaNetX MNXR97633. Closed in the default model.
- dGDP [mitochondria] + dGTP [cytosol] => dGDP [cytosol] + dGTP [mitochondria]. MAR07851, encoded by SLC25A19. MetaNetX MNXR97327. Closed in the default model.
- dCDP [mitochondria] + dGDP [cytosol] => dCDP [cytosol] + dGDP [mitochondria]. MAR07824, encoded by SLC25A19. MetaNetX MNXR97644. Closed in the default model.
- dCDP [cytosol] + dUDP [mitochondria] => dCDP [mitochondria] + dUDP [cytosol]. MAR07814, encoded by SLC25A19. MetaNetX MNXR97635. Closed in the default model.
- dATP [cytosol] + dCDP [mitochondria] => dATP [mitochondria] + dCDP [cytosol]. MAR07830, encoded by SLC25A19. MetaNetX MNXR97652. Closed in the default model.
- dCDP [cytosol] + dTDP [mitochondria] => dCDP [mitochondria] + dTDP [cytosol]. MAR07822, encoded by SLC25A19. MetaNetX MNXR97643. Closed in the default model.
- dCDP [mitochondria] + dUTP [cytosol] => dCDP [cytosol] + dUTP [mitochondria]. MAR07832, encoded by SLC25A19. MetaNetX MNXR97654. Closed in the default model.
- ADP [mitochondria] + dCDP [cytosol] => ADP [cytosol] + dCDP [mitochondria]. MAR07825, encoded by SLC25A19. MetaNetX MNXR97646. Closed in the default model.
- dCDP [mitochondria] + dTTP [cytosol] => dCDP [cytosol] + dTTP [mitochondria]. MAR07840, encoded by SLC25A19. MetaNetX MNXR97664. Closed in the default model.
- ATP [mitochondria] + dCDP [cytosol] => ATP [cytosol] + dCDP [mitochondria]. MAR07826, encoded by SLC25A19. MetaNetX MNXR97647. Closed in the default model.
- dCDP [mitochondria] + dCTP [cytosol] => dCDP [cytosol] + dCTP [mitochondria]. MAR07841, encoded by SLC25A19. MetaNetX MNXR97204. Closed in the default model.
- dCDP [mitochondria] + dGTP [cytosol] => dCDP [cytosol] + dGTP [mitochondria]. MAR07852, encoded by SLC25A19. MetaNetX MNXR97676. Closed in the default model.
- ATP [mitochondria] + dTDP [cytosol] => ATP [cytosol] + dTDP [mitochondria]. MAR07815, encoded by SLC25A19. MetaNetX MNXR97639. Closed in the default model.
- dTDP [mitochondria] + dUTP [cytosol] => dTDP [cytosol] + dUTP [mitochondria]. MAR07827, encoded by SLC25A19. MetaNetX MNXR97649. Closed in the default model.
- ADP [mitochondria] + dTDP [cytosol] => ADP [cytosol] + dTDP [mitochondria]. MAR07816, encoded by SLC25A19. MetaNetX MNXR97640. Closed in the default model.
- dTDP [mitochondria] + dTTP [cytosol] => dTDP [cytosol] + dTTP [mitochondria]. MAR07836, encoded by SLC25A19. MetaNetX MNXR97660. Closed in the default model.
- dTDP [cytosol] => dTDP [nucleus]. MAR07856, no gene assigned. MetaNetX MNXR97803. Closed in the default model.
- dATP [cytosol] + dTDP [mitochondria] => dATP [mitochondria] + dTDP [cytosol]. MAR07848, encoded by SLC25A19. MetaNetX MNXR97673. Closed in the default model.
- dGTP [cytosol] + dTDP [mitochondria] => dGTP [mitochondria] + dTDP [cytosol]. MAR07850, encoded by SLC25A19. MetaNetX MNXR97675. Closed in the default model.
- ATP [mitochondria] + dUDP [cytosol] => ATP [cytosol] + dUDP [mitochondria]. MAR06334, encoded by SLC25A19. PMID 14598172. MetaNetX MNXR97637. Closed in the default model.
- dUDP [mitochondria] + dUTP [cytosol] => dUDP [cytosol] + dUTP [mitochondria]. MAR07828, encoded by SLC25A19. MetaNetX MNXR97650. Closed in the default model.
- ADP [mitochondria] + dUDP [cytosol] => ADP [cytosol] + dUDP [mitochondria]. MAR06337, encoded by SLC25A19. PMID 14598172. MetaNetX MNXR97636. Closed in the default model.
- dTTP [cytosol] + dUDP [mitochondria] => dTTP [mitochondria] + dUDP [cytosol]. MAR07835, encoded by SLC25A19. MetaNetX MNXR97659. Closed in the default model.
- dUDP [cytosol] => dUDP [nucleus]. MAR07858, no gene assigned. MetaNetX MNXR97812. Closed in the default model.
- dATP [cytosol] + dUDP [mitochondria] => dATP [mitochondria] + dUDP [cytosol]. MAR07839, encoded by SLC25A19. MetaNetX MNXR97663. Closed in the default model.
- dCTP [cytosol] + dUDP [mitochondria] => dCTP [mitochondria] + dUDP [cytosol]. MAR07842, encoded by SLC25A19. MetaNetX MNXR97665. Closed in the default model.
- dGTP [cytosol] + dUDP [mitochondria] => dGTP [mitochondria] + dUDP [cytosol]. MAR07849, encoded by SLC25A19. MetaNetX MNXR97674. Closed in the default model.
- dATP [cytosol] + dGDP [mitochondria] => dATP [mitochondria] + dGDP [cytosol]. MAR07853, encoded by SLC25A19. MetaNetX MNXR97677. Closed in the default model.
- D-ornithine [cytosol] => D-ornithine [peroxisome]. MAR09179, no gene assigned. Closed in the default model.
- D-ornithine [peroxisome] + H+ [cytosol] <=> D-ornithine [cytosol] + H+ [peroxisome]. Transport of Ornithine, Peroxisomal, no gene assigned. PMID 12807890.
- N-acetylneuraminate [cytosol] <=> N-acetylneuraminate [nucleus]. MAR05424, no gene assigned. Rhea 28994, 28991; MetaNetX MNXR95292.
- PI pool [cytosol] <=> PI pool [nucleus]. MAR08828, no gene assigned. MetaNetX MNXR102336.
- GMP [cytosol] => GMP [nucleus]. MAR08894, no gene assigned. MetaNetX MNXR100386. Closed in the default model.
- H+ [cytosol] + N-acetylneuraminate [cytosol] <=> H+ [lysosome] + N-acetylneuraminate [lysosome]. MAR07196, encoded by SLC17A5. Rhea 28990, 28987; MetaNetX MNXR95291.
- GMP [cytosol] <=> GMP [lysosome]. MAR07727, no gene assigned.
- GMP [cytosol] <=> GMP [Golgi apparatus]. MAR07331, no gene assigned. MetaNetX MNXR100386.
- GDP-L-fucose [cytosol] + GMP [Golgi apparatus] <=> GDP-L-fucose [Golgi apparatus] + GMP [cytosol]. MAR07733, encoded by SLC35C1. MetaNetX MNXR100089.
- 7alpha-hydroxycholest-4-en-3-one [cytosol] <=> 7alpha-hydroxycholest-4-en-3-one [endoplasmic reticulum]. MAR01672, no gene assigned. PMID 12543708. MetaNetX MNXR105234.
- 7alpha-hydroxycholest-4-en-3-one [endoplasmic reticulum] + ATP [endoplasmic reticulum] + H2O [endoplasmic reticulum] => 7alpha-hydroxycholest-4-en-3-one [cytosol] + ADP [endoplasmic reticulum] + H+ [endoplasmic reticulum] + Pi [endoplasmic reticulum]. Active Transport, no gene assigned. PMID 12543708. MetaNetX MNXR105427. Closed in the default model.
- 7alpha-hydroxycholest-4-en-3-one [cytosol] + ATP [cytosol] + H2O [cytosol] => ADP [cytosol] + H+ [cytosol] + Pi [cytosol] + 7alpha-hydroxycholest-4-en-3-one [extracellular]. Transport of 7Alpha-Hydroxycholest-4-En-3-One, Active Transport, encoded by ABCB11 or ABCC3 or ABCC11. PMID 19498215. Closed in the default model.
- 7alpha-hydroxycholest-4-en-3-one [cytosol] + Na+ [cytosol] <=> Na+ [extracellular] + 7alpha-hydroxycholest-4-en-3-one [extracellular]. Transport of 7Alpha-Hydroxycholest-4-En-3-One, Sodium Symport, encoded by SLC10A1. PMID 19498215.
- apoB100 [cytosol] => apoB100 [endoplasmic reticulum]. MAR05203, no gene assigned. PMID 12006608. Closed in the default model.
- apoE [cytosol] => apoE [endoplasmic reticulum]. MAR05211, no gene assigned. PMID 12006608. Closed in the default model.
- etiocholanolone [cytosol] <=> etiocholanolone [endoplasmic reticulum]. MAR09177, no gene assigned.
- ATP [cytosol] + etiocholanolone [endoplasmic reticulum] + H2O [cytosol] => ADP [cytosol] + etiocholanolone [cytosol] + H+ [cytosol] + Pi [cytosol]. Transport of 3Alpha-Hydroxy-5Beta-Androstan-17-One, Endoplasmatic Reticulum, no gene assigned. PMID 15290871. Closed in the default model.
- ATP [cytosol] + etiocholanolone [cytosol] + H2O [cytosol] => ADP [cytosol] + etiocholanolone [extracellular] + H+ [cytosol] + Pi [cytosol]. Transport of 3Alpha-Hydroxy-5Beta-Androstan-17-One, Extracellular, encoded by ABCB1. PMID 15290871. Closed in the default model.
- Pristanoyl Coenzyme A [peroxisome] <=> Pristanoyl Coenzyme A [cytosol]. Transport of Pristanoyl Coenzyme A, Peroxisomal, no gene assigned. MetaNetX MNXR103184.
- ATP [cytosol] + H2O [cytosol] + Pristanoyl Coenzyme A [cytosol] => ADP [cytosol] + H+ [cytosol] + Pi [cytosol] + Pristanoyl Coenzyme A [peroxisome]. Transport of Pristanoylcoa from Cytosol to Peroxisomes., encoded by ABCD3. PMID 11356164. MetaNetX MNXR103183.
- ATP [cytosol] + H2O [cytosol] + PS-LD pool [extracellular] => ADP [cytosol] + H+ [cytosol] + Pi [cytosol] + PS-LD pool [cytosol]. Phosphatidylserine Flippase, encoded by ATP8A1 or ATP10A. PMID 10198212, 10856717, 11353404. MetaNetX MNXR103247. Closed in the default model.
- ATP [cytosol] + H2O [cytosol] + PS-LD pool [cytosol] => ADP [cytosol] + H+ [cytosol] + Pi [cytosol] + PS-LD pool [mitochondria]. Phosphatidylserine Flippase, encoded by ATP8A1 or ATP10A. PMID 10198212, 10856717, 11353404. MetaNetX MNXR103249. Closed in the default model.
- PS-LD pool [extracellular] <=> PS-LD pool [cytosol]. Transport of Phosphatidylserine (EC 2.7.8.8), no gene assigned. MetaNetX MNXR103316.
- ATP [cytosol] + H2O [cytosol] + PS-LD pool [cytosol] => ADP [cytosol] + H+ [cytosol] + Pi [cytosol] + PS-LD pool [extracellular]. Phosphatidylserine Transport by ABCa1, encoded by ABCA1. Closed in the default model.
- cholesterol-ester pool [extracellular] => cholesterol-ester pool [cytosol]. Cholesterol Ester Transporter, no gene assigned. PMID 12840657. MetaNetX MNXR105236. Closed in the default model.
- cholesterol-ester pool [cytosol] => cholesterol-ester pool [extracellular]. Transport of Cholesterol Ester, no gene assigned. Closed in the default model.
- HCO3- [cytosol] => HCO3- [mitochondria]. Free Diffusion, no gene assigned. PMID 911815. Rhea 28698, 28695; MetaNetX MNXR100484. Closed in the default model.
- cobamide-coenzyme [cytosol] => cobamide-coenzyme [extracellular]. Release of B12 by SIMPle Diffusion, no gene assigned. MetaNetX MNXR96480. Closed in the default model.
- cobamide-coenzyme [extracellular] => cobamide-coenzyme [cytosol]. Transport of Adenosylcobalamin into the Intestine, encoded by CUBN and CBLIF and AMN. PMID 19832808. Closed in the default model.
- H+ [extracellular] + Glycylproline [extracellular] => H+ [cytosol] + Glycylproline [cytosol]. Transport of Glycylproline by the Apical Pept1 Amino Acid Transporters, encoded by SLC15A1. PMID 7858848, 14965252, 14977407, 10330047. MetaNetX MNXR100359.
- Glycylproline [cytosol] <=> Glycylproline [extracellular]. Transport of Glycylproline, no gene assigned. PMID 24870542.
- H+ [extracellular] + Leucylleucine [extracellular] => H+ [cytosol] + Leucylleucine [cytosol]. Transport of Leucylleucine by the Apical Pept1 Amino Acid Transporters, encoded by SLC15A1. PMID 7858848, 14965252, 14977407, 10330047. MetaNetX MNXR101051.
- Leucylleucine [cytosol] <=> Leucylleucine [extracellular]. Transport of Leucylleucine, Reversible, no gene assigned. PMID 24870542.
- H+ [extracellular] + L-Prolinylglycine [extracellular] => H+ [cytosol] + L-Prolinylglycine [cytosol]. Transport of Prolylglycine by the Apical Pept1 Amino Acid Transporters, encoded by SLC15A1. PMID 7858848, 14965252, 14977407, 10330047. MetaNetX MNXR103189.
- L-Prolinylglycine [cytosol] <=> L-Prolinylglycine [extracellular]. Transport of Prolylglycine, no gene assigned. PMID 24870542.
- ATP [cytosol] + H2O [cytosol] + retinal [extracellular] => ADP [cytosol] + H+ [cytosol] + Pi [cytosol] + retinal [cytosol]. Vitamin Transport by ABCa4, encoded by ABCA4. Closed in the default model.
- retinal [cytosol] <=> retinal [extracellular]. Transport of Retinal, no gene assigned. PMID 24870542.
- Na+ [cytosol] + O-propanoylcarnitine [cytosol] => Na+ [extracellular] + O-propanoylcarnitine [extracellular]. Transport of O-Propanoylcarnitine, encoded by SLC22A5.
- O-propanoylcarnitine [extracellular] => O-propanoylcarnitine [cytosol]. Transport of O-Propanoylcarnitine, no gene assigned. Closed in the default model.
- O-propanoylcarnitine [cytosol] => O-propanoylcarnitine [extracellular]. Transport of O-Propanoylcarnitine, Sodium Symport, no gene assigned. Closed in the default model.
- (6Z,9Z)-octadecadienoylcarnitine [cytosol] + Na+ [cytosol] => Na+ [extracellular] + (6Z,9Z)-octadecadienoylcarnitine [extracellular]. Transport of 6Z,9Z-Octadecadienoylcarnitine, encoded by SLC22A5. Closed in the default model.
- (6Z,9Z)-octadecadienoylcarnitine [extracellular] => (6Z,9Z)-octadecadienoylcarnitine [cytosol]. Transport of 6Z,9Z-Octadecadienoylcarnitine, no gene assigned. Closed in the default model.
- Na+ [cytosol] + octadecenoylcarnitine(5) [cytosol] => Na+ [extracellular] + octadecenoylcarnitine(5) [extracellular]. Transport of L-Oleoylcarnitine, encoded by SLC22A5. Closed in the default model.
- octadecenoylcarnitine(5) [extracellular] <=> octadecenoylcarnitine(5) [cytosol]. Transport of L-Oleoylcarnitine, no gene assigned.
- Na+ [cytosol] + stearoylcarnitine [cytosol] => Na+ [extracellular] + stearoylcarnitine [extracellular]. Transport of O-Octadecanoyl-R-Carnitine, encoded by SLC22A5. Closed in the default model.
- stearoylcarnitine [extracellular] <=> stearoylcarnitine [cytosol]. Transport of O-Octadecanoyl-R-Carnitine, no gene assigned.
- Na+ [cytosol] + palmitoleoyl-carnitine [cytosol] => Na+ [extracellular] + palmitoleoyl-carnitine [extracellular]. Transport of Palmitoleoyl-Carnitine, encoded by SLC22A5. Closed in the default model.
- palmitoleoyl-carnitine [extracellular] => palmitoleoyl-carnitine [cytosol]. Transport of Palmitoleoyl-Carnitine, no gene assigned. Closed in the default model.
- (9E)-octadecenoylcarnitine [cytosol] + Na+ [cytosol] <=> Na+ [extracellular] + (9E)-octadecenoylcarnitine [extracellular]. Transport of Elaidic Carnitine, Sodium Symport (EC 3.1.1.4), no gene assigned.
- (9E)-octadecenoylcarnitine [extracellular] => (9E)-octadecenoylcarnitine [cytosol]. Transport of Elaidic Carnitine, no gene assigned. Closed in the default model.
- (9E)-octadecenoylcarnitine [cytosol] => (9E)-octadecenoylcarnitine [extracellular]. Transport of Elaidic Carnitine by Diffusion, no gene assigned. Closed in the default model.
- Na+ [cytosol] + tetradecenoylcarnitine(5) [cytosol] <=> Na+ [extracellular] + tetradecenoylcarnitine(5) [extracellular]. Transport of Tetradecanoyl Carnitine, Sodium Symport (EC 3.1.1.4), no gene assigned.
- tetradecenoylcarnitine(5) [extracellular] => tetradecenoylcarnitine(5) [cytosol]. Transport of Tetradecanoyl Carnitine, no gene assigned. Closed in the default model.
- 12(S)-HPETE [cytosol] + ATP [cytosol] + H2O [cytosol] => 12(S)-HPETE [extracellular] + ADP [cytosol] + H+ [cytosol] + Pi [cytosol]. Transport of 12-Hydroperoxyeicosa-5, 8, 10, 14-Tetraenoate, by FATP (EC 3.1.1.4), no gene assigned. PMID 9831619, 5555776, 23104810. Closed in the default model.
- 12(S)-HPETE [extracellular] => 12(S)-HPETE [cytosol]. Transport of 12-Hydroperoxyeicosa-5, 8, 10, 14-Tetraenoate, by Diffusion, no gene assigned. PMID 17494091, 17164132, 8593700.
- 15(S)-HPETE [cytosol] + ATP [cytosol] + H2O [cytosol] => ADP [cytosol] + H+ [cytosol] + Pi [cytosol] + 15(S)-HPETE [extracellular]. Transport of 15(S)-HPETE, Active Transport (EC 3.1.1.4), no gene assigned. PMID 23104810. Closed in the default model.
- 15(S)-HPETE [extracellular] => 15(S)-HPETE [cytosol]. Transport of 15(S)-HPETE, Diffusion, no gene assigned. PMID 17494091, 17164132, 8593700.
- 5-aminolevulinate [cytosol] + 2 H+ [cytosol] <=> 2 H+ [extracellular] + 5-aminolevulinate [extracellular]. Transport of 5-Amino-4-Oxopentanoate, Proton Symport (EC 3.1.1.4), no gene assigned. PMID 11752223.
- H+ [extracellular] + 5-aminolevulinate [extracellular] => 5-aminolevulinate [cytosol] + H+ [cytosol]. 5-Aminolevulinate Transport in via Proton Symport, no gene assigned. PMID 21749716. MetaNetX MNXR95061. Closed in the default model.
- 11,12-EET [cytosol] + ATP [cytosol] + H2O [cytosol] => ADP [cytosol] + H+ [cytosol] + Pi [cytosol] + 11,12-EET [extracellular]. Transport of 11, 12-EET, FATP, no gene assigned. PMID 23104810. Closed in the default model.
- 11,12-EET [extracellular] => 11,12-EET [cytosol]. Transport of 11, 12-EET, Diffusion, no gene assigned. PMID 17494091, 17164132, 8593700.
- 14,15-EET [cytosol] + ATP [cytosol] + H2O [cytosol] => ADP [cytosol] + H+ [cytosol] + Pi [cytosol] + 14,15-EET [extracellular]. Transport of 14, 15-EET, Active Transport, no gene assigned. PMID 9831619, 5555776, 23104810. Closed in the default model.
- 14,15-EET [extracellular] => 14,15-EET [cytosol]. Transport of 14, 15-EET, Diffusion, no gene assigned. PMID 17494091, 17164132, 8593700.
- 12(S)-HHT [cytosol] + ATP [cytosol] + H2O [cytosol] => ADP [cytosol] + H+ [cytosol] + Pi [cytosol] + 12(S)-HHT [extracellular]. Transport of 12S-HHT, FATP, no gene assigned. PMID 24653705, 9831619, 5555776, 23104810. Closed in the default model.
- 12(S)-HHT [extracellular] => 12(S)-HHT [cytosol]. Transport of 12S-HHT by Diffusion, no gene assigned. PMID 17494091, 17164132, 8593700.
- 15(S)-HETrE [cytosol] + ATP [cytosol] + H2O [cytosol] => ADP [cytosol] + H+ [cytosol] + Pi [cytosol] + 15(S)-HETrE [extracellular]. Transport of 15-Hydroxy- (8Z, 11Z, 13E)-Eicosatrienoate, Active Transport, no gene assigned. PMID 24653705, 9831619, 5555776, 23104810.
- ATP [cytosol] + H2O [cytosol] + 15(S)-HETrE [extracellular] => 15(S)-HETrE [cytosol] + ADP [cytosol] + H+ [cytosol] + Pi [cytosol]. Transport of 15-Hydroxy- (8Z, 11Z, 13E)-Eicosatrienoate, Active, encoded by SLC27A5 or SLC27A6 or SLC27A1 or SLC27A2 or SLC27A3 or SLC27A4. PMID 16868315, 17901542, 16357361, 17495600. Closed in the default model.
- 15(S)-HEPE [cytosol] + ATP [cytosol] + H2O [cytosol] => ADP [cytosol] + H+ [cytosol] + Pi [cytosol] + 15(S)-HEPE [extracellular]. Transport of 15(S)-HEPE, Active Transport, no gene assigned. PMID 24653705, 9831619, 5555776, 23104810.

Subsystem: Transport reactions